bin1.mdl (vicru93/Community-scale-metabolic-modelling-in-AD): Amino sugar and nucleotide sugar metabolism
Organism: an organism or community that the file does not name
12 reactions and 23 genes.
The model file names no subsystems; reactions are grouped by the subsystem or pathway that their identifiers have in BiGG, VMH, KEGG or MetaCyc, so a group may be only a fragment of its pathway.

1. N-acetylmuramate 6-phosphate hydro-lyase (N-acetyl-D-glucosamine 6-phosphate forming) (rxn08044_c0), EC 4.2.1.126
   H2O + MurNAc 6-phosphate <-> H+ + D-Lactate + N-Acetyl-D-glucosamine 6-phosphate  (cytosol)
   Genes: Desemzia_incerta.CDS.1706

2. N-Acetyl-D-glucosamine-6-phosphate amidohydrolase (rxn01484_c0), EC 3.5.1.25
   H2O + N-Acetyl-D-glucosamine 6-phosphate <-> Acetate + D-Glucosamine phosphate  (cytosol)
   Genes: Desemzia_incerta.CDS.661 and Desemzia_incerta.CDS.661_mRNA

3. D-Glucosamine 1-phosphate 1,6-phosphomutase (rxn01485_c0), EC 5.4.2.10
   D-Glucosamine1-phosphate <-> D-Glucosamine phosphate  (cytosol)
   Genes: Desemzia_incerta.CDS.709 and Desemzia_incerta.CDS.835 and Desemzia_incerta.CDS.709_mRNA

4. N-Acetyl-D-glucosamine 6-phosphate 2-epimerase (rxn01506_c0), EC 5.1.3.9
   N-Acetyl-D-glucosamine 6-phosphate <-> N-Acetylmannosamine 6-phosphate  (cytosol)
   Genes: Desemzia_incerta.CDS.691 and Desemzia_incerta.CDS.691_mRNA

5. UDP-N-acetylmuramate:NADP+ oxidoreductase (rxn02285_c0), EC 1.1.1.158, 1.3.1.98
   NADP + UDP-MurNAc <-> NADPH + H+ + UDP-N-acetylglucosamine enolpyruvate  (cytosol)
   Genes: (Desemzia_incerta.CDS.2126_mRNA and Desemzia_incerta.CDS.2126) or Desemzia_incerta.CDS.2126

6. Acetyl-CoA:D-glucosamine-1-phosphate N-acetyltransferase (rxn03638_c0), EC 2.3.1.157
   Acetyl-CoA + D-Glucosamine1-phosphate -> CoA + H+ + N-Acetyl-D-glucosamine1-phosphate  (cytosol)
   Genes: Desemzia_incerta.CDS.1820

7. UTP:N-acetyl-alpha-D-glucosamine-1-phosphate uridylyltransferase (rxn00293_c0), EC 2.7.7.23
   UTP + N-Acetyl-D-glucosamine1-phosphate -> PPi + UDP-N-acetylglucosamine  (cytosol)
   Genes: Desemzia_incerta.CDS.1820

8. UDP-N-acetyl-D-glucosamine 2-epimerase (rxn00292_c0), EC 5.1.3.14, 3.2.1.183
   H2O + UDP-N-acetylglucosamine -> UDP + N-Acetyl-D-mannosamine  (cytosol)
   Genes: Desemzia_incerta.CDS.755_mRNA and Desemzia_incerta.CDS.755

9. ATP:N-acyl-D-mannosamine 6-phosphotransferase (rxn01951_c0), EC 2.7.1.60
   ATP + N-Acetyl-D-mannosamine -> ADP + H+ + N-Acetylmannosamine 6-phosphate  (cytosol)
   Genes: Desemzia_incerta.CDS.2063 and Desemzia_incerta.CDS.132 and Desemzia_incerta.CDS.119 and Desemzia_incerta.CDS.119_mRNA and Desemzia_incerta.CDS.2063_mRNA and Desemzia_incerta.CDS.132_mRNA

10. UDP-N-acetyl-D-glucosamine 2-epimerase (rxn00297_c0), EC 5.1.3.14
   UDP-N-acetylglucosamine <-> UDP-N-acetyl-D-mannosamine  (cytosol)
   Genes: Desemzia_incerta.CDS.755_mRNA and Desemzia_incerta.CDS.755

11. Phosphoenolpyruvate:UDP-N-acetyl-D-glucosamine 1-carboxyvinyl-transferase (rxn00461_c0), EC 2.5.1.7
   UDP-N-acetylglucosamine + Phosphoenolpyruvate -> Phosphate + UDP-N-acetylglucosamine enolpyruvate  (cytosol)
   Genes: Desemzia_incerta.CDS.1429 and Desemzia_incerta.CDS.1429_mRNA and Desemzia_incerta.CDS.450 and Desemzia_incerta.CDS.450_mRNA

12. UDP-N-acetyl-D-glucosamine 4-epimerase (rxn00295_c0), EC 5.1.3.2, 5.1.3.7
   UDP-N-acetylglucosamine -> UDP-N-acetyl-D-galactosamine  (cytosol)